methyl tert-butyl ether degradation in an organism or community that the file does not name
Subsystem of P_copri_DSM18205 (cumbof/muODE), a genome-scale metabolic model of an organism or community that the file does not name. It holds 39 reactions and 3 genes.

reaction | equation | compartment | EC | gene rule | PMID
rxn00598_c0: Succinyl-CoA:acetyl-CoA C-acyltransferase | CoA + 3-Oxoadipyl-CoA => Acetyl-CoA + Succinyl-CoA | cytosol | 2.3.1.16, 2.3.1.9 | NZ_GG662010_1_112 or NZ_GG662010_1_115 | -
rxn00178_c0: Acetyl-CoA:acetyl-CoA C-acetyltransferase | 2 Acetyl-CoA <=> CoA + Acetoacetyl-CoA | cytosol | 2.3.1.16, 2.3.1.9 | NZ_GG662010_1_112 or NZ_GG662010_1_115 | -
rxn01451_c0: (S)-3-Hydroxybutanoyl-CoA:NAD+ oxidoreductase | NAD + (S)-3-Hydroxybutyryl-CoA <=> H+ + NADH + Acetoacetyl-CoA | cytosol | 1.1.1.35 | NZ_GG662010_1_110 | -
rxn00676_c0: acetyl-CoA:propanoyl-CoA 2-C-acetyltransferase | Acetyl-CoA + Propionyl-CoA <=> CoA + 2-Methylacetoacetyl-CoA | cytosol | 2.3.1.16, 2.3.1.9 | NZ_GG662010_1_112 or NZ_GG662010_1_115 | -
rxn00874_c0: butanoyl-CoA:acetyl-CoA C-butanoyltransferase | Acetyl-CoA + Butyryl-CoA <=> CoA + 3-Oxohexanoyl-CoA | cytosol | 2.3.1.16, 2.3.1.9 | NZ_GG662010_1_112 or NZ_GG662010_1_115 | -
rxn03249_c0: (S)-Hydroxyhexanoyl-CoA:NAD+ oxidoreductase | NAD + (S)-Hydroxyhexanoyl-CoA <=> H+ + NADH + 3-Oxohexanoyl-CoA | cytosol | 1.1.1.35 | NZ_GG662010_1_110 | -
rxn02680_c0: Octanoyl-CoA:acetyl-CoA C-acyltransferase | Acetyl-CoA + Octanoyl-CoA <=> CoA + 3-Oxodecanoyl-CoA | cytosol | 2.3.1.16, 2.3.1.9 | NZ_GG662010_1_112 or NZ_GG662010_1_115 | -
rxn03244_c0: (S)-Hydroxydecanoyl-CoA:NAD+ oxidoreductase | NAD + (S)-Hydroxydecanoyl-CoA <=> H+ + NADH + 3-Oxodecanoyl-CoA | cytosol | 1.1.1.35 | NZ_GG662010_1_110 | -
rxn02804_c0: myristoyl-CoA:acetylCoA C-myristoyltransferase | Acetyl-CoA + Myristoyl-CoA <=> CoA + 3-Oxopalmitoyl-CoA | cytosol | 2.3.1.16, 2.3.1.9 | NZ_GG662010_1_112 or NZ_GG662010_1_115 | -
rxn03239_c0: (S)-3-Hydroxyhexadecanoyl-CoA:NAD+ oxidoreductase | NAD + (S)-3-Hydroxyhexadecanoyl-CoA <=> H+ + NADH + 3-Oxopalmitoyl-CoA | cytosol | 1.1.1.35 | NZ_GG662010_1_110 | -
rxn03243_c0: Decanoyl-CoA:acetyl-CoA C-acyltransferase | Acetyl-CoA + Decanoyl-CoA <=> CoA + 3-Oxododecanoyl-CoA | cytosol | 2.3.1.16, 2.3.1.9 | NZ_GG662010_1_112 or NZ_GG662010_1_115 | -
rxn03242_c0: (S)-3-Hydroxydodecanoyl-CoA:NAD+ oxidoreductase | NAD + (S)-3-Hydroxydodecanoyl-CoA <=> H+ + NADH + 3-Oxododecanoyl-CoA | cytosol | 1.1.1.35 | NZ_GG662010_1_110 | -
rxn03248_c0: Hexanoyl-CoA:acetyl-CoA C-acyltransferase | Acetyl-CoA + Hexanoyl-CoA <=> CoA + 3-Oxooctanoyl-CoA | cytosol | 2.3.1.16, 2.3.1.9 | NZ_GG662010_1_112 or NZ_GG662010_1_115 | -
rxn03246_c0: (S)-Hydroxyoctanoyl-CoA:NAD+ oxidoreductase | NAD + (S)-Hydroxyoctanoyl-CoA <=> H+ + NADH + 3-Oxooctanoyl-CoA | cytosol | 1.1.1.35 | NZ_GG662010_1_110 | -
rxn03796_c0: rxn03796 | CoA + Benzoyl acetyl-CoA <=> H+ + Acetyl-CoA + Benzoyl-CoA | cytosol | 2.3.1.16, 2.3.1.9 | NZ_GG662010_1_112 or NZ_GG662010_1_115 | -
rxn05831_c0: Acyl-CoA:acetyl-CoA C-acyltransferase | Acetyl-CoA + Acyl-CoA <=> CoA + 3-Oxoacyl-CoA | cytosol | 2.3.1.16, 2.3.1.9 | NZ_GG662010_1_112 or NZ_GG662010_1_115 | -
rxn06037_c0: (3S)-3-Hydroxyacyl-CoA:NAD+ oxidoreductase | NAD + (S)-3-Hydroxyacyl-CoA <=> H+ + NADH + 3-Oxoacyl-CoA | cytosol | 1.1.1.35 | NZ_GG662010_1_110 | -
rxn06510_c0: Lauroyl-CoA:acetyl-CoA C-acyltransferase | Acetyl-CoA + Lauroyl-CoA <=> CoA + 3-Oxotetradecanoyl-CoA | cytosol | 2.3.1.16, 2.3.1.9 | NZ_GG662010_1_112 or NZ_GG662010_1_115 | -
rxn06777_c0: (S)-3-Hydroxytetradecanoyl-CoA:NAD+ oxidoreductase | H+ + NADH + 3-Oxotetradecanoyl-CoA => NAD + (S)-3-Hydroxytetradecanoyl-CoA | cytosol | 1.1.1.35 | NZ_GG662010_1_110 | -
rxn07681_c0: rxn07681 | Acetyl-CoA + OPC6-CoA <=> CoA + 3-Oxo-OPC8-CoA | cytosol | 2.3.1.16, 2.3.1.9 | NZ_GG662010_1_112 or NZ_GG662010_1_115 | -
rxn07680_c0: rxn07680 | NAD + 3-Hydroxy-OPC8-CoA <=> H+ + NADH + 3-Oxo-OPC8-CoA | cytosol | 1.1.1.35 | NZ_GG662010_1_110 | -
rxn07685_c0: rxn07685 | Acetyl-CoA + OPC4-CoA <=> CoA + 3-Oxo-OPC6-CoA | cytosol | 2.3.1.16, 2.3.1.9 | NZ_GG662010_1_112 or NZ_GG662010_1_115 | -
rxn07684_c0: rxn07684 | NAD + 3-Hydroxy-OPC6-CoA <=> H+ + NADH + 3-Oxo-OPC6-CoA | cytosol | 1.1.1.35 | NZ_GG662010_1_110 | -
rxn07689_c0: rxn07689 | Acetyl-CoA + (+)-7-Isojasmonic acid CoA <=> CoA + 3-Oxo-OPC4-CoA | cytosol | 2.3.1.16, 2.3.1.9 | NZ_GG662010_1_112 or NZ_GG662010_1_115 | -
rxn07688_c0: rxn07688 | NAD + 3-Hydroxy-OPC4-CoA <=> H+ + NADH + 3-Oxo-OPC4-CoA | cytosol | 1.1.1.35 | NZ_GG662010_1_110 | -
rxn07727_c0: rxn07727 | Acetyl-CoA + (4Z,7Z,10Z,13Z,16Z,19Z)-Docosahexaenoyl-CoA <=> CoA + (6Z,9Z,12Z,15Z,18Z,21Z)-3-Oxotetracosahexa-6,9,12,15,18,21-enoyl-CoA | cytosol | 2.3.1.16, 2.3.1.9 | NZ_GG662010_1_112 or NZ_GG662010_1_115 | -
rxn07743_c0: rxn07743 | Acetyl-CoA + (4Z,7Z,10Z,13Z,16Z)-Docosapentaenoyl-CoA <=> CoA + (6Z,9Z,12Z,15Z,18Z)-3-Oxotetracosapenta-6,9,12,15,18-enoyl-CoA | cytosol | 2.3.1.16, 2.3.1.9 | NZ_GG662010_1_112 or NZ_GG662010_1_115 | -
rxn07880_c0: 7-methyl-3-oxo-6-octenoyl-CoA:acetyl-CoA C-acyltransferase | CoA + 7-Methyl-3-oxo-6-octenoyl-CoA <=> Acetyl-CoA + 5-Methylhex-4-enoyl-CoA | cytosol | 2.3.1.16, 2.3.1.9 | NZ_GG662010_1_112 or NZ_GG662010_1_115 | -
rxn07884_c0: 3-methylcrotonyl-CoA:acetyl-CoA C-acyltransferase | CoA + 5-Methyl-3-oxo-4-hexenoyl-CoA <=> H+ + Acetyl-CoA + Dimethylacryloyl-CoA | cytosol | 2.3.1.16, 2.3.1.9 | NZ_GG662010_1_112 or NZ_GG662010_1_115 | -
rxn03287_c0: 3alpha,7alpha,24-trihydroxy-5beta-cholestanoyl-CoA:NAD+ oxidoreductase | NAD + 3alpha,7alpha,24-Trihydroxy-5beta-cholestanoyl-CoA <=> H+ + NADH + 3alpha,7alpha-Dihydroxy-5beta-24-oxocholestanoyl-CoA | cytosol | 1.1.1.35 | NZ_GG662010_1_110 | -
rxn03288_c0: acetyl-CoA C-acyltransferase, putative / 3-ketoacyl-CoA thiolase, putative | CoA + 3alpha,7alpha-Dihydroxy-5beta-24-oxocholestanoyl-CoA => Propionyl-CoA + Chenodeoxyglycocholoyl-CoA | cytosol | 2.3.1.16, 2.3.1.9 | NZ_GG662010_1_112 or NZ_GG662010_1_115 | -
rxn03289_c0: 3alpha,7alpha,12alpha,24-tetrahydroxy-5beta-cholestanoyl-CoA:NAD+ oxidoreductase | NAD + 3alpha,7alpha,12alpha,24-Tetrahydroxy-5beta-cholestanoyl-CoA <=> H+ + NADH + 3alpha,7alpha,12alpha-Trihydroxy-5beta-24-oxocholestanoyl-CoA | cytosol | 1.1.1.35 | NZ_GG662010_1_110 | -
rxn15495_c0: 3alpha,7alpha,12alpha,24-tetrahydroxy-5beta-cholestanoyl-CoA:NAD+ oxidoreductase | NAD + (24R,25R)-3alpha,7alpha,12alpha,24-Tetrahydroxy-5beta-cholestan-26- oyl-CoA <=> H+ + NADH + 3alpha,7alpha,12alpha-Trihydroxy-5beta-24-oxocholestanoyl-CoA | cytosol | 1.1.1.35 | NZ_GG662010_1_110 | -
rxn03860_c0: (3S)-3-Hydroxyacyl-CoA:NAD+ oxidoreductase | NAD + (Hydroxymethylphenyl)succinyl-CoA <=> H+ + NADH + Benzoylsuccinyl-CoA | cytosol | 1.1.1.35 | NZ_GG662010_1_110 | -
rxn04750_c0: (S)-3-hydroxyacyl-CoA:NAD+ oxidoreductase | H+ + NADH + 3-Oxoadipyl-CoA => NAD + (3S)-3-Hydroxyadipyl-CoA | cytosol | 1.1.1.35 | NZ_GG662010_1_110 | -
rxn07883_c0: 3-hydroxy-5-methylhex-4-enoyl-CoA:NAD+ oxidoreductase | NAD + 3-Hydroxy-5-methylhex-4-enoyl-CoA <=> H+ + NADH + 5-Methyl-3-oxo-4-hexenoyl-CoA | cytosol | 1.1.1.35 | NZ_GG662010_1_110 | -
rxn08700_c0: 3-hydroxyacyl-CoA dehydrogenase (3-oxooctadecanoyl-CoA) | NAD + (S)-3-Hydroxyoctadecanoyl-CoA => H+ + NADH + 3-Oxostearoyl-CoA | cytosol | 1.1.1.35 | NZ_GG662010_1_110 | -
rxn08767_c0: 3-ketoacyl-CoA thiolase | CoA + 3-Oxostearoyl-CoA => H+ + Acetyl-CoA + Palmitoyl-CoA | cytosol | 2.3.1.16, 2.3.1.9 | NZ_GG662010_1_112 or NZ_GG662010_1_115 | -
rxn15510_c0: 3-Hydroxy-2-methylpropanoate:NAD+ oxidoreductase | NAD + (2R)-3-hydroxy-2-methylpropanoate <=> H+ + NADH + (2S)-2-methyl-3-oxopropanoate | cytosol | 1.1.1.35 | NZ_GG662010_1_110 | -

Genes: NZ_GG662010_1_112, NZ_GG662010_1_115, NZ_GG662010_1_110